A KEGG organism pathway
Organism: Pasteurellaceae bacterium NI1060 (Prokaryotes > Bacteria > other Gammaproteobacteria > unclassified Pasteurellaceae)
Projected from a reference pathway through KEGG orthologs, so not all of it need apply to this organism.
Only part of this genome's gene assignments is listed here. (part 2 of 2)

## Further reactions
* D-Fructose 6-phosphate <=> D-Mannose 6-phosphate. D-Mannose 6-phosphate <=> D-Fructose 6-phosphate (R00772, EC 5.3.1.8). Catalysed by mannose-6-phosphate isomerase: AC062_0264.
* D-Mannose 6-phosphate <=> D-Mannose 1-phosphate (R01818, EC 5.4.2.8). Catalysed by phosphomannomutase: AC062_0610.
* Uroporphyrinogen III <=> Precorrin 2. 2 S-Adenosyl-L-methionine + Uroporphyrinogen III <=> 2 S-Adenosyl-L-homocysteine + Precorrin 2 (R03194, EC 2.1.1.107). Catalysed by uroporphyrin-III C-methyltransferase: AC062_1162.
* Indoleglycerol phosphate <=> Indole. Indoleglycerol phosphate <=> Indole + D-Glyceraldehyde 3-phosphate (R02340, EC 4.2.1.20). Catalysed by tryptophan synthase alpha chain: AC062_2267.
* L-Methionine <=> S-Adenosyl-L-methionine. Orthophosphate + Diphosphate + S-Adenosyl-L-methionine <=> ATP + L-Methionine + H2O (R00177, EC 2.5.1.6). Catalysed by S-adenosylmethionine synthetase: AC062_1990.
* dTDP-glucose <=> dTDP-4-oxo-6-deoxy-D-glucose. dTDP-glucose <=> dTDP-4-oxo-6-deoxy-D-glucose + H2O (R06513, EC 4.2.1.46). Catalysed by dTDP-glucose 4,6-dehydratase: AC062_1746.
* L-Arogenate <=> L-Phenylalanine. L-Arogenate <=> L-Phenylalanine + H2O + CO2 (R00691, EC 4.2.1.51). Catalysed by chorismate mutase / prephenate dehydratase: AC062_1872.
* L-Lysine <=> Cadaverine. L-Lysine <=> Cadaverine + CO2 (R00462, EC 4.1.1.18). Catalysed by lysine decarboxylase: AC062_2065.
* trans,trans-Farnesyl diphosphate <=> di-trans,poly-cis-Undecaprenyl diphosphate. trans,trans-Farnesyl diphosphate + 8 Isopentenyl diphosphate <=> di-trans,poly-cis-Undecaprenyl diphosphate + 8 Diphosphate (R06447, EC 2.5.1.31). Catalysed by undecaprenyl diphosphate synthase: AC062_0695.
* trans,trans-Farnesyl diphosphate <=> all-trans-Octaprenyl diphosphate. trans,trans-Farnesyl diphosphate + 5 Isopentenyl diphosphate <=> all-trans-Octaprenyl diphosphate + 5 Diphosphate (R09248, EC 2.5.1.90). Catalysed by octaprenyl-diphosphate synthase: AC062_1526.
* Acyl-carrier protein + Malonyl-CoA <=> Malonyl-[acyl-carrier protein]. Malonyl-CoA + Acyl-carrier protein <=> CoA + Malonyl-[acyl-carrier protein] (R01626, EC 2.3.1.39). Catalysed by [acyl-carrier-protein] S-malonyltransferase: AC062_1667.
* Acetyl-CoA <=> Malonyl-CoA. ATP + Acetyl-CoA + HCO3- <=> ADP + Orthophosphate + Malonyl-CoA (R00742, EC 6.4.1.2). Catalysed by acetyl-CoA carboxylase, biotin carboxylase subunit: AC062_0604; acetyl-CoA carboxylase carboxyl transferase subunit beta: AC062_0027; acetyl-CoA carboxylase biotin carboxyl carrier protein: AC062_0605.
* Acetaldehyde <=> Acetate. Acetaldehyde + NAD+ + H2O <=> Acetate + NADH + H+ (R00710, EC 1.2.1.3). Catalysed by aldehyde dehydrogenase (NAD+): AC062_1681.
* Malonyl-CoA <=> Dodecanoyl-[acyl-carrier protein]. Malonyl-CoA + Acetyl-CoA <=> Dodecanoyl-[acyl-carrier protein] (R11671). Catalysed by enoyl-[acyl-carrier protein] reductase I: AC062_0150; [acyl-carrier-protein] S-malonyltransferase: AC062_1667.
* L-Aspartate <=> Oxaloacetate. L-Aspartate + 2-Oxoglutarate <=> Oxaloacetate + L-Glutamate (R00355, EC 2.6.1.1). Catalysed by aspartate aminotransferase: AC062_2147.
* Oxaloacetate <=> Phosphoenolpyruvate. ATP + Oxaloacetate <=> ADP + Phosphoenolpyruvate + CO2 (R00341, EC 4.1.1.49). Catalysed by phosphoenolpyruvate carboxykinase (ATP): AC062_0768.
* Pyruvate <=> Phosphoenolpyruvate. ATP + Pyruvate <=> ADP + Phosphoenolpyruvate (R00200, EC 2.7.1.40). Catalysed by pyruvate kinase: AC062_0079.
* Pyruvate <=> Acetyl-CoA. Pyruvate + CoA + NAD+ <=> Acetyl-CoA + CO2 + NADH + H+ (R00209, EC 1.2.1.104). Catalysed by pyruvate dehydrogenase E1 component: AC062_0201; dihydrolipoyl dehydrogenase: AC062_0198; pyruvate dehydrogenase E2 component (dihydrolipoyllysine-residue acetyltransferase): AC062_0200.
* L-Tyrosine <=> 3-(4-Hydroxyphenyl)pyruvate. L-Tyrosine + 2-Oxoglutarate <=> 3-(4-Hydroxyphenyl)pyruvate + L-Glutamate (R00734, EC 2.6.1.1). Catalysed by aspartate aminotransferase: AC062_2147.
* Dimethylallyl diphosphate <=> tRNA containing 6-isopentenyladenosine. Dimethylallyl diphosphate + tRNA adenine <=> Diphosphate + tRNA containing 6-isopentenyladenosine (R01122, EC 2.5.1.75). Catalysed by tRNA dimethylallyltransferase: AC062_0274.
* Dimethylallyl diphosphate <=> 1-Hydroxy-2-methyl-2-butenyl 4-diphosphate. Dimethylallyl diphosphate + 2 Oxidized ferredoxin + H2O <=> 1-Hydroxy-2-methyl-2-butenyl 4-diphosphate + 2 Reduced ferredoxin + 2 H+ (R08210, EC 1.17.7.4). Catalysed by 4-hydroxy-3-methylbut-2-en-1-yl diphosphate reductase: AC062_1465.
* Menaquinone <=> Menaquinol. Menaquinone + H+ + NADH <=> Menaquinol + NAD+ (R02964, EC 1.6.5.2). Catalysed by NAD(P)H dehydrogenase (quinone): AC062_0215.
* Phylloquinol <=> Phylloquinone. Phylloquinone + NADH + H+ <=> Phylloquinol + NAD+ (R03816, EC 1.6.5.2). Catalysed by NAD(P)H dehydrogenase (quinone): AC062_0215.
* L-Valine <=> 3-Methyl-2-oxobutanoic acid. L-Valine + Pyruvate <=> 3-Methyl-2-oxobutanoic acid + L-Alanine (R01215, EC 2.6.1.66). Catalysed by alanine-synthesizing transaminase: AC062_1731.
* 2-Oxoglutarate <=> Succinyl-CoA. 2-Oxoglutarate + CoA + NAD+ <=> Succinyl-CoA + CO2 + NADH + H+ (R08549, EC 1.2.1.105). Catalysed by 2-oxoglutarate dehydrogenase E1 component: AC062_2422; dihydrolipoyl dehydrogenase: AC062_0198; 2-oxoglutarate dehydrogenase E2 component (dihydrolipoamide succinyltransferase): AC062_2421.
* L-Glutamate <=> L-Glutamyl 5-phosphate. ATP + L-Glutamate <=> ADP + L-Glutamyl 5-phosphate (R00239, EC 2.7.2.11). Catalysed by glutamate 5-kinase: AC062_0647.
* Uroporphyrinogen I <=> Coproporphyrinogen I. Uroporphyrinogen I <=> Coproporphyrinogen I + 4 CO2 (R04972, EC 4.1.1.37). Catalysed by uroporphyrinogen decarboxylase: AC062_0541.
* Heme <=> Biliverdin-IX-delta. Heme + 3 Reduced acceptor + 3 Oxygen <=> Biliverdin-IX-delta + CO + Fe2+ + 3 Acceptor + 3 H2O (R11816, EC 1.14.99.58). Catalysed by heme oxygenase (biliverdin-IX-beta and delta-forming): AC062_1135.
* 3-Phospho-D-glycerate <=> 3-Phospho-D-glyceroyl phosphate. ATP + 3-Phospho-D-glycerate <=> ADP + 3-Phospho-D-glyceroyl phosphate (R01512, EC 2.7.2.3). Catalysed by phosphoglycerate kinase: AC062_1310.
* 3-Phospho-D-glycerate <=> 3-Phosphonooxypyruvate. 3-Phospho-D-glycerate + NAD+ <=> 3-Phosphonooxypyruvate + NADH + H+ (R01513, EC 1.1.1.95). Catalysed by D-3-phosphoglycerate dehydrogenase / 2-oxoglutarate reductase: AC062_0834.
* L-Serine <=> Pyruvate. L-Serine <=> Pyruvate + Ammonia (R00220, EC 4.3.1.17, 4.3.1.19). Catalysed by L-serine dehydratase: AC062_1755; threonine dehydratase: AC062_0968.
* L-Serine <=> O-Phospho-L-serine. O-Phospho-L-serine + H2O <=> L-Serine + Orthophosphate (R00582, EC 3.1.3.3). Catalysed by phosphoserine phosphatase: AC062_1715.
* O-Phospho-L-serine <=> 3-Phosphonooxypyruvate. O-Phospho-L-serine + 2-Oxoglutarate <=> 3-Phosphonooxypyruvate + L-Glutamate (R04173, EC 2.6.1.52). Catalysed by phosphoserine aminotransferase: AC062_0180.
* L-Cystathionine <=> L-Homocysteine. L-Cystathionine + H2O <=> L-Homocysteine + Ammonia + Pyruvate (R01286, EC 4.4.1.13). Catalysed by cysteine-S-conjugate beta-lyase: AC062_1947.
* L-Homocysteine <=> L-Methionine. 5-Methyltetrahydrofolate + L-Homocysteine <=> Tetrahydrofolate + L-Methionine (R00946, EC 2.1.1.13). Catalysed by 5-methyltetrahydrofolate--homocysteine methyltransferase: AC062_0621.
* 2-(2'-Methylthio)ethylmalic acid <=> 3-(2'-Methylthio)ethylmalic acid (R08620, EC 4.2.1.170). Catalysed by 3-isopropylmalate/(R)-2-methylmalate dehydratase large subunit: AC062_1654.
* 2-Oxo-5-methylthiopentanoic acid <=> Homomethionine. 2-Oxo-5-methylthiopentanoic acid + L-Amino acid <=> Homomethionine + 2-Oxo acid (R08622, EC 2.6.1.-). Catalysed by branched-chain amino acid aminotransferase: AC062_1978.
* L-Homocysteine <=> L-Methionine. 5-Methyltetrahydropteroyltri-L-glutamate + L-Homocysteine <=> Tetrahydropteroyltri-L-glutamate + L-Methionine (R04405, EC 2.1.1.14). Catalysed by 5-methyltetrahydropteroyltriglutamate--homocysteine methyltransferase: AC062_2328.
* D-Glycerate <=> 2-Phospho-D-glycerate. D-Glycerate + ATP <=> 2-Phospho-D-glycerate + ADP (R08572, EC 2.7.1.165). Catalysed by glycerate 2-kinase: AC062_1280.
* 2-Phospho-D-glycerate <=> Phosphoenolpyruvate. 2-Phospho-D-glycerate <=> Phosphoenolpyruvate + H2O (R00658, EC 4.2.1.11). Catalysed by enolase 1/2/3: AC062_1301.
* 2-Phospho-D-glycerate <=> 3-Phospho-D-glycerate (R01518, EC 5.4.2.11). Catalysed by 2,3-bisphosphoglycerate-dependent phosphoglycerate mutase: AC062_0757.
* L-Proline <=> (S)-1-Pyrroline-5-carboxylate. L-Proline + NAD+ <=> (S)-1-Pyrroline-5-carboxylate + NADH + H+ (R01248, EC 1.5.1.2). Catalysed by pyrroline-5-carboxylate reductase: AC062_1283.
* L-Proline <=> (S)-1-Pyrroline-5-carboxylate. L-Proline + NADP+ <=> (S)-1-Pyrroline-5-carboxylate + NADPH + H+ (R01251, EC 1.5.1.2). Catalysed by pyrroline-5-carboxylate reductase: AC062_1283.
* L-Proline <=> (S)-1-Pyrroline-5-carboxylate. L-Proline + Quinone <=> (S)-1-Pyrroline-5-carboxylate + Hydroquinone (R01253, EC 1.5.5.2). Catalysed by RHH-type transcriptional regulator, proline utilization regulon repressor / proline dehydrogenase / delta 1-pyrroline-5-carboxylate dehydrogenase: AC062_1929.
* ATP + Glycerol <=> ADP + sn-Glycerol 3-phosphate (R00847, EC 2.7.1.30). Catalysed by glycerol kinase: AC062_0900.
* Links D-Glyceraldehyde and D-Glycerate. D-Glyceraldehyde + NAD+ + H2O <=> D-Glycerate + NADH + H+ (R01752, EC 1.2.1.3). Catalysed by aldehyde dehydrogenase (NAD+): AC062_1681.
* CDP-diacylglycerol <=> Phosphatidylserine. CDP-diacylglycerol + L-Serine <=> CMP + Phosphatidylserine (R01800, EC 2.7.8.8). Catalysed by CDP-diacylglycerol---serine O-phosphatidyltransferase: AC062_1391.
* Phosphatidylserine <=> Phosphatidylethanolamine. Phosphatidylserine <=> Phosphatidylethanolamine + CO2 (R02055, EC 4.1.1.65). Catalysed by phosphatidylserine decarboxylase: AC062_0643.
* 1,2-Diacyl-sn-glycerol <=> Phosphatidate. ATP + 1,2-Diacyl-sn-glycerol <=> ADP + Phosphatidate (R02240, EC 2.7.1.107). Catalysed by diacylglycerol kinase (ATP): AC062_1257.
* ADP <=> ATP. ATP + NDP <=> ADP + Nucleoside triphosphate (R00331, EC 2.7.4.6). Catalysed by nucleoside-diphosphate kinase: AC062_1748.
* L-Glutamate 5-semialdehyde <=> L-Glutamyl 5-phosphate. L-Glutamate 5-semialdehyde + Orthophosphate + NADP+ <=> L-Glutamyl 5-phosphate + NADPH + H+ (R03313, EC 1.2.1.41). Catalysed by glutamate-5-semialdehyde dehydrogenase: AC062_0192.
* L-Ornithine <=> Putrescine. L-Ornithine <=> Putrescine + CO2 (R00670, EC 4.1.1.17). Catalysed by ornithine decarboxylase: AC062_0992.
* sn-Glycerol 3-phosphate <=> Glycerone phosphate. sn-Glycerol 3-phosphate + NAD+ <=> Glycerone phosphate + NADH + H+ (R00842, EC 1.1.1.94). Catalysed by glycerol-3-phosphate dehydrogenase (NAD(P)+): AC062_0962.
* sn-Glycerol 3-phosphate <=> Glycerone phosphate. sn-Glycerol 3-phosphate + NADP+ <=> Glycerone phosphate + NADPH + H+ (R00844, EC 1.1.1.94). Catalysed by glycerol-3-phosphate dehydrogenase (NAD(P)+): AC062_0962.
* sn-Glycerol 3-phosphate <=> Glycerone phosphate. sn-Glycerol 3-phosphate + FAD <=> Glycerone phosphate + FADH2 (R00848, EC 1.1.5.3). Catalysed by glycerol-3-phosphate dehydrogenase: AC062_0895; glycerol-3-phosphate dehydrogenase subunit B: AC062_0894.
* sn-Glycerol 3-phosphate <=> 1-Acyl-sn-glycerol 3-phosphate. sn-Glycerol 3-phosphate + Acyl-CoA <=> 1-Acyl-sn-glycerol 3-phosphate + CoA (R00851, EC 2.3.1.15). Catalysed by glycerol-3-phosphate O-acyltransferase: AC062_1650.
* sn-Glycerol 3-phosphate <=> 1-Acyl-sn-glycerol 3-phosphate. Acyl phosphate + sn-Glycerol 3-phosphate <=> 1-Acyl-sn-glycerol 3-phosphate + Orthophosphate (R12241, EC 2.3.1.275). Catalysed by acyl phosphate:glycerol-3-phosphate acyltransferase: AC062_1552.
* D-Ribulose 5-phosphate <=> D-Xylulose 5-phosphate (R01529, EC 5.1.3.1). Catalysed by ribulose-phosphate 3-epimerase: AC062_0840.
* D-Fructose 6-phosphate <=> D-Fructose 1,6-bisphosphate. ATP + D-Fructose 6-phosphate <=> ADP + D-Fructose 1,6-bisphosphate (R00756, EC 2.7.1.11). Catalysed by 6-phosphofructokinase 1: AC062_1661.
* D-Fructose 1,6-bisphosphate <=> Glycerone phosphate + D-Glyceraldehyde 3-phosphate (R01068, EC 4.1.2.13). Catalysed by fructose-bisphosphate aldolase, class II: AC062_1311.
* D-Glyceraldehyde 3-phosphate <=> Glycerone phosphate (R01015, EC 5.3.1.1). Catalysed by triosephosphate isomerase (TIM): AC062_1201.
* D-Glyceraldehyde 3-phosphate <=> 3-Phospho-D-glyceroyl phosphate. D-Glyceraldehyde 3-phosphate + Orthophosphate + NAD+ <=> 3-Phospho-D-glyceroyl phosphate + NADH + H+ (R01061, EC 1.2.1.12). Catalysed by glyceraldehyde 3-phosphate dehydrogenase (phosphorylating): AC062_0508.
* D-Glyceraldehyde 3-phosphate + D-Fructose 6-phosphate <=> D-Erythrose 4-phosphate + D-Xylulose 5-phosphate. D-Fructose 6-phosphate + D-Glyceraldehyde 3-phosphate <=> D-Erythrose 4-phosphate + D-Xylulose 5-phosphate (R01067, EC 2.2.1.1). Catalysed by transketolase: AC062_1717.
* D-Glyceraldehyde 3-phosphate + Sedoheptulose 7-phosphate <=> D-Xylulose 5-phosphate + D-Ribose 5-phosphate. Sedoheptulose 7-phosphate + D-Glyceraldehyde 3-phosphate <=> D-Ribose 5-phosphate + D-Xylulose 5-phosphate (R01641, EC 2.2.1.1). Catalysed by transketolase: AC062_1717.
* D-Ribose 5-phosphate <=> 5-Phospho-alpha-D-ribose 1-diphosphate. ATP + D-Ribose 5-phosphate <=> AMP + 5-Phospho-alpha-D-ribose 1-diphosphate (R01049, EC 2.7.6.1). Catalysed by ribose-phosphate pyrophosphokinase: AC062_0057.
* D-Ribose 5-phosphate <=> D-Ribulose 5-phosphate (R01056, EC 5.3.1.6). Catalysed by ribose 5-phosphate isomerase A: AC062_0835.
* D-Glyceraldehyde 3-phosphate + Sedoheptulose 7-phosphate <=> D-Erythrose 4-phosphate + D-Fructose 6-phosphate. Sedoheptulose 7-phosphate + D-Glyceraldehyde 3-phosphate <=> D-Erythrose 4-phosphate + D-Fructose 6-phosphate (R08575, EC 2.2.1.2). Catalysed by transaldolase: AC062_1109.
* D-Fructose 6-phosphate <=> D-Fructose 1,6-bisphosphate. D-Fructose 1,6-bisphosphate + H2O <=> D-Fructose 6-phosphate + Orthophosphate (R00762, EC 3.1.3.11). Catalysed by fructose-1,6-bisphosphatase II: AC062_1028; fructose-1,6-bisphosphatase I: AC062_0116.
* 2-Oxoadipate <=> Glutaryl-CoA. 2-Oxoadipate + CoA + NAD+ <=> Glutaryl-CoA + CO2 + NADH + H+ (R01933, EC 1.2.1.-). Catalysed by dihydrolipoyl dehydrogenase: AC062_0198; 2-oxoglutarate dehydrogenase E2 component (dihydrolipoamide succinyltransferase): AC062_2421.
* Indole <=> L-Tryptophan. L-Serine + Indole <=> L-Tryptophan + H2O (R00674, EC 4.2.1.20). Catalysed by tryptophan synthase alpha chain: AC062_2267.
* Prephenate <=> 3-(4-Hydroxyphenyl)pyruvate. Prephenate + NAD+ <=> 3-(4-Hydroxyphenyl)pyruvate + CO2 + NADH + H+ (R01728, EC 1.3.1.12). Catalysed by chorismate mutase / prephenate dehydrogenase: AC062_2290.
* Isocitrate <=> Oxalosuccinate. Isocitrate + NADP+ <=> Oxalosuccinate + NADPH + H+ (R01899, EC 1.1.1.42). Catalysed by isocitrate dehydrogenase: AC062_0260.
* Oxalosuccinate <=> 2-Oxoglutarate. Oxalosuccinate <=> 2-Oxoglutarate + CO2 (R00268, EC 1.1.1.42). Catalysed by isocitrate dehydrogenase: AC062_0260.
* (S)-Malate <=> Fumarate. (S)-Malate <=> Fumarate + H2O (R01082, EC 4.2.1.2). Catalysed by fumarate hydratase, class II: AC062_0256.
* alpha-D-Glucose 6-phosphate <=> beta-D-Glucose 6-phosphate (R02739, EC 5.3.1.9). Catalysed by glucose-6-phosphate isomerase: AC062_0076.
* beta-D-Glucose 6-phosphate <=> D-Glucono-1,5-lactone 6-phosphate. beta-D-Glucose 6-phosphate + NADP+ <=> D-Glucono-1,5-lactone 6-phosphate + NADPH + H+ (R02736, EC 1.1.1.363, 1.1.1.49). Catalysed by glucose-6-phosphate 1-dehydrogenase: AC062_0848.
* D-Glucono-1,5-lactone 6-phosphate <=> 6-Phospho-D-gluconate. D-Glucono-1,5-lactone 6-phosphate + H2O <=> 6-Phospho-D-gluconate (R02035, EC 3.1.1.31). Catalysed by 6-phosphogluconolactonase: AC062_0847.
* 6-Phospho-D-gluconate <=> D-Ribulose 5-phosphate. 6-Phospho-D-gluconate + NADP+ <=> D-Ribulose 5-phosphate + CO2 + NADPH + H+ (R01528, EC 1.1.1.44). Catalysed by 6-phosphogluconate dehydrogenase: AC062_0843.
* 6-Phospho-D-gluconate <=> D-Ribulose 5-phosphate. 6-Phospho-D-gluconate + NAD+ <=> D-Ribulose 5-phosphate + CO2 + NADH + H+ (R10221, EC 1.1.1.343). Catalysed by 6-phosphogluconate dehydrogenase: AC062_0843.
* beta-D-Glucose 6-phosphate <=> D-Glucono-1,5-lactone 6-phosphate. beta-D-Glucose 6-phosphate + NAD+ <=> D-Glucono-1,5-lactone 6-phosphate + NADH + H+ (R10907, EC 1.1.1.363). Catalysed by glucose-6-phosphate 1-dehydrogenase: AC062_0848.
* alpha-D-Glucose 6-phosphate <=> beta-D-Fructose 6-phosphate (R02740, EC 5.3.1.9). Catalysed by glucose-6-phosphate isomerase: AC062_0076.
* alpha-D-Glucose 6-phosphate <=> D-Fructose 6-phosphate (R13199, EC 5.3.1.9). Catalysed by glucose-6-phosphate isomerase: AC062_0076.
* D-Gluconic acid <=> 6-Phospho-D-gluconate. ATP + D-Gluconic acid <=> ADP + 6-Phospho-D-gluconate (R01737, EC 2.7.1.12). Catalysed by gluconokinase: AC062_1912.
* D-Glucose 6-phosphate <=> D-Fructose 6-phosphate (R00771, EC 5.3.1.9). Catalysed by glucose-6-phosphate isomerase: AC062_0076.
* 1D-myo-Inositol 3-phosphate <=> myo-Inositol. 1D-myo-Inositol 3-phosphate + H2O <=> myo-Inositol + Orthophosphate (R01187, EC 3.1.3.25). Catalysed by myo-inositol-1(or 4)-monophosphatase: AC062_0161.
* myo-Inositol <=> 2,4,6/3,5-Pentahydroxycyclohexanone. myo-Inositol + NAD+ <=> 2,4,6/3,5-Pentahydroxycyclohexanone + NADH + H+ (R01183, EC 1.1.1.18). Catalysed by myo-inositol 2-dehydrogenase / D-chiro-inositol 1-dehydrogenase: AC062_1442.
* Starch <=> D-Glucose 1-phosphate. Starch + Orthophosphate <=> Amylose + D-Glucose 1-phosphate (R02111, EC 2.4.1.1). Catalysed by glycogen phosphorylase: AC062_0512; 4-alpha-glucanotransferase: AC062_2117.
* L-Homoserine <=> O-Succinyl-L-homoserine. Succinyl-CoA + L-Homoserine <=> CoA + O-Succinyl-L-homoserine (R01777, EC 2.3.1.46). Catalysed by homoserine O-acetyltransferase/O-succinyltransferase: AC062_0110.
* O-Succinyl-L-homoserine <=> Succinate + L-Cystathionine. O-Succinyl-L-homoserine + L-Cysteine <=> L-Cystathionine + Succinate (R03260, EC 2.5.1.48). Catalysed by cystathionine gamma-synthase: AC062_1932.
* Succinate <=> Succinyl-CoA. ATP + Succinate + CoA <=> ADP + Orthophosphate + Succinyl-CoA (R00405, EC 6.2.1.5). Catalysed by succinyl-CoA synthetase alpha subunit: AC062_2419; succinyl-CoA synthetase beta subunit: AC062_2420.
* Succinate <=> Fumarate. Quinone + Succinate <=> Hydroquinone + Fumarate (R02164, EC 1.3.5.1). Catalysed by succinate dehydrogenase flavoprotein subunit: AC062_1752; succinate dehydrogenase iron-sulfur subunit: AC062_1751; succinate dehydrogenase subunit C: AC062_1750; succinate dehydrogenase subunit D: AC062_1749.
* L-Threonine <=> 2-Oxobutanoate. L-Threonine <=> 2-Oxobutanoate + Ammonia (R00996, EC 4.3.1.19). Catalysed by threonine dehydratase: AC062_0968.
* Fe-coproporphyrin III <=> Coproporphyrin III. Fe-coproporphyrin III + 2 H+ <=> Coproporphyrin III + Fe2+ (R11329, EC 4.99.1.9). Catalysed by protoporphyrin/coproporphyrin ferrochelatase: AC062_1915.
* Aminofructose 6-phosphate <=> Iminoerythrose 4-phosphate. Aminofructose 6-phosphate + D-Ribose 5-phosphate <=> Iminoerythrose 4-phosphate + Sedoheptulose 7-phosphate (R06590, EC 2.2.1.1). Catalysed by transketolase: AC062_1717.
* AMP <=> ADP. ATP + AMP <=> 2 ADP (R00127, EC 2.7.4.3). Catalysed by adenylate kinase: AC062_1674.
* IMP <=> 1-(5'-Phosphoribosyl)-5-formamido-4-imidazolecarboxamide. IMP + H2O <=> 1-(5'-Phosphoribosyl)-5-formamido-4-imidazolecarboxamide (R01127, EC 3.5.4.10). Catalysed by phosphoribosylaminoimidazolecarboxamide formyltransferase / IMP cyclohydrolase: AC062_1538.
* IMP <=> Xanthosine 5'-phosphate. IMP + NAD+ + H2O <=> Xanthosine 5'-phosphate + NADH + H+ (R01130, EC 1.1.1.205). Catalysed by IMP dehydrogenase: AC062_0281.
* Xanthosine 5'-phosphate <=> Xanthine. Xanthosine 5'-phosphate + Diphosphate <=> Xanthine + 5-Phospho-alpha-D-ribose 1-diphosphate (R02142, EC 2.4.2.22, 2.4.2.8). Catalysed by hypoxanthine phosphoribosyltransferase: AC062_2005; xanthine phosphoribosyltransferase: AC062_1094.
* Xanthosine 5'-phosphate <=> Xanthosine. Xanthosine 5'-phosphate + H2O <=> Xanthosine + Orthophosphate (R02719, EC 3.1.3.5). Catalysed by 5'/3'-nucleotidase: AC062_1117; 5'-nucleotidase / UDP-sugar diphosphatase: AC062_1871.
* Xanthosine <=> Xanthine. Xanthosine + Orthophosphate <=> Xanthine + alpha-D-Ribose 1-phosphate (R02297, EC 2.4.2.1). Catalysed by purine-nucleoside phosphorylase: AC062_1131.
* L-Asparagine <=> L-Aspartate. ATP + L-Aspartate + Ammonia <=> AMP + Diphosphate + L-Asparagine (R00483, EC 6.3.1.1). Catalysed by aspartate--ammonia ligase: AC062_0833.
* L-Asparagine <=> L-Aspartate. L-Asparagine + H2O <=> L-Aspartate + Ammonia (R00485, EC 3.5.1.1). Catalysed by L-asparaginase: AC062_0965.
* 5-Phosphoribosylamine <=> 5-Phospho-alpha-D-ribose 1-diphosphate. 5-Phosphoribosylamine + Diphosphate + L-Glutamate <=> L-Glutamine + 5-Phospho-alpha-D-ribose 1-diphosphate + H2O (R01072, EC 2.4.2.14). Catalysed by amidophosphoribosyltransferase: AC062_1977.
* L-Leucine <=> 4-Methyl-2-oxopentanoate. L-Leucine + 2-Oxoglutarate <=> 4-Methyl-2-oxopentanoate + L-Glutamate (R01090, EC 2.6.1.42). Catalysed by branched-chain amino acid aminotransferase: AC062_1978.
* alpha-D-Glucose <=> beta-D-Glucose (R01602, EC 5.1.3.3). Catalysed by aldose 1-epimerase: AC062_0353.
* 5-Phosphoribosylamine <=> 5'-Phosphoribosylglycinamide. ATP + 5-Phosphoribosylamine + Glycine <=> ADP + Orthophosphate + 5'-Phosphoribosylglycinamide (R04144, EC 6.3.4.13). Catalysed by phosphoribosylamine---glycine ligase: AC062_1539.
* 5'-Phosphoribosylglycinamide <=> 5'-Phosphoribosyl-N-formylglycinamide. 10-Formyltetrahydrofolate + 5'-Phosphoribosylglycinamide <=> Tetrahydrofolate + 5'-Phosphoribosyl-N-formylglycinamide (R04325, EC 2.1.2.2). Catalysed by phosphoribosylglycinamide formyltransferase 1: AC062_0452.
* 5'-Phosphoribosyl-N-formylglycinamide <=> 2-(Formamido)-N1-(5'-phosphoribosyl)acetamidine. ATP + 5'-Phosphoribosyl-N-formylglycinamide + L-Glutamine + H2O <=> ADP + Orthophosphate + 2-(Formamido)-N1-(5'-phosphoribosyl)acetamidine + L-Glutamate (R04463, EC 6.3.5.3). Catalysed by phosphoribosylformylglycinamidine synthase: AC062_0807.
* 2-(Formamido)-N1-(5'-phosphoribosyl)acetamidine <=> Aminoimidazole ribotide. ATP + 2-(Formamido)-N1-(5'-phosphoribosyl)acetamidine <=> ADP + Orthophosphate + Aminoimidazole ribotide (R04208, EC 6.3.3.1). Catalysed by phosphoribosylformylglycinamidine cyclo-ligase: AC062_0451.
* Aminoimidazole ribotide <=> 5-Carboxyamino-1-(5-phospho-D-ribosyl)imidazole. ATP + Aminoimidazole ribotide + HCO3- <=> ADP + Orthophosphate + 5-Carboxyamino-1-(5-phospho-D-ribosyl)imidazole (R07404, EC 6.3.4.18). Catalysed by 5-(carboxyamino)imidazole ribonucleotide synthase: AC062_2148.
* 5-Carboxyamino-1-(5-phospho-D-ribosyl)imidazole <=> 1-(5-Phospho-D-ribosyl)-5-amino-4-imidazolecarboxylate (R07405, EC 5.4.99.18). Catalysed by 5-(carboxyamino)imidazole ribonucleotide mutase: AC062_2149.
* 1-(5-Phospho-D-ribosyl)-5-amino-4-imidazolecarboxylate <=> 1-(5'-Phosphoribosyl)-5-amino-4-(N-succinocarboxamide)-imidazole. ATP + 1-(5-Phospho-D-ribosyl)-5-amino-4-imidazolecarboxylate + L-Aspartate <=> ADP + Orthophosphate + 1-(5'-Phosphoribosyl)-5-amino-4-(N-succinocarboxamide)-imidazole (R04591, EC 6.3.2.6). Catalysed by phosphoribosylaminoimidazole-succinocarboxamide synthase: AC062_1784.
* 1-(5'-Phosphoribosyl)-5-amino-4-(N-succinocarboxamide)-imidazole <=> 1-(5'-Phosphoribosyl)-5-amino-4-imidazolecarboxamide. 1-(5'-Phosphoribosyl)-5-amino-4-(N-succinocarboxamide)-imidazole <=> Fumarate + 1-(5'-Phosphoribosyl)-5-amino-4-imidazolecarboxamide (R04559, EC 4.3.2.2). Catalysed by adenylosuccinate lyase: AC062_1303.
* 1-(5'-Phosphoribosyl)-5-amino-4-imidazolecarboxamide <=> 1-(5'-Phosphoribosyl)-5-formamido-4-imidazolecarboxamide. 10-Formyltetrahydrofolate + 1-(5'-Phosphoribosyl)-5-amino-4-imidazolecarboxamide <=> Tetrahydrofolate + 1-(5'-Phosphoribosyl)-5-formamido-4-imidazolecarboxamide (R04560, EC 2.1.2.3). Catalysed by phosphoribosylaminoimidazolecarboxamide formyltransferase / IMP cyclohydrolase: AC062_1538.
* UDP-glucose <=> D-Glucose 1-phosphate. UTP + D-Glucose 1-phosphate <=> Diphosphate + UDP-glucose (R00289, EC 2.7.7.9). Catalysed by UTP--glucose-1-phosphate uridylyltransferase: AC062_0777.
* Sucrose <=> D-Fructose. Sucrose + H2O <=> D-Fructose + D-Glucose (R00801, EC 3.2.1.20, 3.2.1.26). Catalysed by alpha-glucosidase: AC062_1876; beta-fructofuranosidase: AC062_0089.
* Enzyme N6-(dihydrolipoyl)lysine + NAD+ <=> Enzyme N6-(lipoyl)lysine + NADH + H+ (R07618, EC 1.8.1.4). Catalysed by dihydrolipoyl dehydrogenase: AC062_0198.

## Other genes on the map
* AC062_1075: thiosulfate sulfurtransferase [K02439; EC 2.8.1.1]
* AC062_1664: phosphate acyltransferase [K03621; EC 2.3.1.274]

Name of this pathway: Biosynthesis of secondary metabolites - Pasteurellaceae bacterium NI1060
KEGG pathway pban01110

## Modules complete in this genome
* Valine/isoleucine biosynthesis, pyruvate => valine / 2-oxobutanoate => isoleucine (M00019)
* Cysteine biosynthesis, serine => cysteine (M00021)
* Shikimate pathway, phosphoenolpyruvate + erythrose-4P => chorismate (M00022)
* Tryptophan biosynthesis, chorismate => tryptophan (M00023)
* Riboflavin biosynthesis, plants and bacteria, GTP => riboflavin/FMN/FAD (M00125)
* Histidine biosynthesis, PRPP => histidine (M00026)
* Threonine biosynthesis, aspartate => homoserine => threonine (M00018)
* Heme biosynthesis, plants and bacteria, glutamate => heme (M00121)
* Leucine biosynthesis, 2-oxoisovalerate => 2-oxoisocaproate (M00432)
